Pyruvate metabolism in Fusobacterium nucleatum subsp. animalis (metagenomic species pangenome msp_0610)
Subsystem of Gut microbiome atlas model msp_0610, a genome-scale metabolic model of Fusobacterium nucleatum subsp. animalis (metagenomic species pangenome msp_0610). It holds 11 reactions.
The model file names no subsystems; reactions are grouped by the subsystem or pathway that their identifiers have in BiGG, VMH, KEGG or MetaCyc, so a group may be only a fragment of its pathway.

reaction | equation | compartment | EC | gene rule | PMID
rxn00151: ATP:pyruvate,orthophosphate phosphotransferase | PPi + AMP + Phosphoenolpyruvate -> ATP + Phosphate + Pyruvate + H+ | cytosol | 2.7.9.1 | - | -
rxn00157: Acetyl-CoA:formate C-acetyltransferase | CoA + Pyruvate -> Acetyl-CoA + Formate | cytosol | 2.3.1.54 | - | -
rxn00170: Acetyl-CoA hydrolase | H2O + Acetyl-CoA -> CoA + Acetate + H+ | cytosol | 3.1.2.1 | - | -
rxn00677: Acetyl-CoA:propanoate CoA-transferase | Acetyl-CoA + Propionate <-> Acetate + Propionyl-CoA | cytosol | 2.8.3.1 | - | -
rxn00159: (S)-Malate:NADP+ oxidoreductase(oxaloacetate-decarboxylating) | NAD + L-Malate <-> NADH + CO2 + Pyruvate | cytosol | 1.1.1.38, 1.1.1.39, 1.1.1.40, 4.1.1.3 | - | -
rxn00161: (S)-Malate:NADP+ oxidoreductase(oxaloacetate-decarboxylating) | NADP + L-Malate <-> NADPH + CO2 + Pyruvate | cytosol | 1.1.1.38, 1.1.1.39, 1.1.1.40, 4.1.1.3 | - | -
rxn00500: (R)-Lactate:NAD+ oxidoreductase | NADH + Pyruvate + H+ -> NAD + D-Lactate | cytosol | 1.1.1.28 | - | -
rxn00162: Oxaloacetate carboxy-lyase | Oxaloacetate + H+ -> CO2 + Pyruvate | cytosol | 4.1.1.3 | - | -
rxn01274: S-(2-Hydroxyacyl)glutathione hydrolase | H2O + (R)-S-Lactoylglutathione -> GSH + H+ + D-Lactate | cytosol | 3.1.2.6 | - | -
rxn01667: NTP:pyruvate O2-phosphotransferase | Phosphoenolpyruvate + NDP -> Pyruvate + NTP | cytosol | 2.7.1.40 | - | -
rxn01834: (R)-S-Lactoylglutathione methylglyoxal-lyase (isomerizing) | (R)-S-Lactoylglutathione -> GSH + 2-Oxopropanal | cytosol | 4.4.1.5 | - | -